Sulfur metabolism in an organism or community that the file does not name
Subsystem of Pseudomonas_E_sp__S36_bc31__testmultiplegenomes_RAST_fbamodel_SEED_model (TheMEMOLab/SalmonMicrobialGenomeAtlas_SMGA), a genome-scale metabolic model of an organism or community that the file does not name. It holds 5 reactions and 15 genes.
The model file names no subsystems; reactions are grouped by the subsystem or pathway that their identifiers have in BiGG, VMH, KEGG or MetaCyc, so a group may be only a fragment of its pathway.

1. AMP sulfite acceptor oxidoreductase adenosine 5 phosphosulfate forming (rxn11934_c0), EC 1.8.99.2
   APS + FADH2 -> FAD + AMP + 2 H+ + Sulfite  (cytosol_0)
   Genes: Pseudomonas_E_sp._S36_bc31__testmultiplegenomes.RAST.CDS.1616 and (Pseudomonas_E_sp._S36_bc31__testmultiplegenomes.RAST.CDS.1617 or Pseudomonas_E_sp._S36_bc31__testmultiplegenomes.RAST.CDS.1618)

2. hydrogen-sulfide:NADP+ oxidoreductase (rxn00623_c0), EC 1.8.1.2, 1.8.2.2
   3 NADPH + 3 H+ + Sulfite -> 3 H2O + 3 NADP + H2S  (cytosol_0)
   Genes: Pseudomonas_E_sp._S36_bc31__testmultiplegenomes.RAST.CDS.4014 and Pseudomonas_E_sp._S36_bc31__testmultiplegenomes.RAST.CDS.772

3. thiosulfate:cyanide sulfurtranserase (rxn01416_c0), EC 2.8.1.1
   HCN + H2S2O3 <-> H+ + Sulfite + Thiocyanate  (cytosol_0)
   Genes: (Pseudomonas_E_sp._S36_bc31__testmultiplegenomes.RAST.CDS.4605 or Pseudomonas_E_sp._S36_bc31__testmultiplegenomes.RAST.CDS.3606) or Pseudomonas_E_sp._S36_bc31__testmultiplegenomes.RAST.CDS.4823

4. adenosine 3 5 bisphosphate sulfite oxidized thioredoxin oxidoreductase 3 phosphoadenosine 5 phosphosulfate forming (rxn05239_c0), EC 1.8.4.8
   3-phosphoadenylylsulfate + trdrd -> Adenosine 3-5-bisphosphate + H+ + Sulfite + trdox  (cytosol_0)
   Genes: Pseudomonas_E_sp._S36_bc31__testmultiplegenomes.RAST.CDS.2255 or (Pseudomonas_E_sp._S36_bc31__testmultiplegenomes.RAST.CDS.4497 or Pseudomonas_E_sp._S36_bc31__testmultiplegenomes.RAST.CDS.6105 or Pseudomonas_E_sp._S36_bc31__testmultiplegenomes.RAST.CDS.5 or Pseudomonas_E_sp._S36_bc31__testmultiplegenomes.RAST.CDS.5944)

5. FMNH2-dependent monooxygenase (methanesulfonate) (rxn08468_c0), EC 1.14.14.34
   O2 + FMNH2 + methanesulfonate -> H2O + FMN + Formaldehyde + H+ + Sulfite  (cytosol_0)
   Genes: Pseudomonas_E_sp._S36_bc31__testmultiplegenomes.RAST.CDS.2398 or Pseudomonas_E_sp._S36_bc31__testmultiplegenomes.RAST.CDS.4536